resorcinol degradation in an organism or community that the file does not name
Subsystem of Rectum.out.p_ctg.gfa.seq.fa.len.circular.fa.121 (ParkinsonLab/ChickenGIT_modeling), a genome-scale metabolic model of an organism or community that the file does not name. It holds 3 reactions and 1 gene.

reaction | equation | compartment | EC | gene rule | PMID
rxn02141_c0: 3-oxoadipate:NAD+ oxidoreductase | H+ + NADH + Maleylacetate -> NAD + 3-Oxoadipate | cytosol | 1.3.1.32 | Rectum_out_p_ctg_gfa_seq_fa_len_circular_601505_600060 | -
rxn02142_c0: 3-oxoadipate:NADP+ oxidoreductase | H+ + NADPH + Maleylacetate -> NADP + 3-Oxoadipate | cytosol | 1.3.1.32 | Rectum_out_p_ctg_gfa_seq_fa_len_circular_601505_600060 | -
rxn16086_c0: maleylacetate reductase | H+ + NADH + 5-Methylmaleylacetate -> NAD + 2-Methyl-3-oxoadipate | cytosol | 1.3.1.32 | Rectum_out_p_ctg_gfa_seq_fa_len_circular_601505_600060 | -